One subsystem of 1196189.3 (emmamglass/PATHGENN), a genome-scale metabolic model of Listeria monocytogenes serotype 1/2a str. 10-1046: 5 reactions and 10 genes.
The model file names no subsystems; reactions are grouped by the subsystem or pathway that their identifiers have in BiGG, VMH, KEGG or MetaCyc, so a group may be only a fragment of its pathway.
The model names genes by KEGG entries, such as lmo:lmo2401. These are probably homologs, not this organism's own genes.

1. 4-Nitrophenylphosphatase, EC 3.1.3.1, 3.1.3.2, 3.1.3.41
   4-Nitrophenyl phosphate + H2O ⇌ PNP + Phosphate  (cytosol)
   Genes: lmo:lmo2401 or salr:FQU85_09145

2. vanillin:NAD oxidoreductase, EC 1.2.1.67
   Vanillin + H2O + NAD ⇌ Vanillate + NADH + 2 H+  (cytosol)
   Genes: pstg:E8M01_18255 or phr:C6569_00880

3. Acylamide aminohydrolase, EC 3.5.1.4
   Benzamide + H2O → NH3 + Benzoate  (cytosol)
   Genes: lagg:B0E33_10030 or lmn:LM5578_0257 or fbt:D770_25305 or lmn:LM5578_0928

4. rxn07541, EC 1.7.1.-
   o-Nitrobenzoate + 2 NADPH + 2 H+ ⇌ o-Hydroxylaminobenzoate + H2O + 2 NADP  (cytosol)
   Genes: ag:BAF56676

5. Benzoyl phosphate phosphohydrolase, EC 3.6.1.7
   Benzoyl phosphate + H2O → Phosphate + H+ + Benzoate  (cytosol)
   Genes: lmo:lmo1381

Subsystem: Aminobenzoate degradation